BIN_10 (joshamilton/Hamilton_acI_2017): Phenylalanine, tyrosine and tryptophan biosynthesis
Organism: an organism or community that the file does not name
17 reactions and 17 genes.
The model file names no subsystems; reactions are grouped by the subsystem or pathway that their identifiers have in BiGG, VMH, KEGG or MetaCyc, so a group may be only a fragment of its pathway.

1. Phosphoenolpyruvate:D-erythrose-4-phosphate, EC 2.5.1.54, 4.1.2.15
   Phosphoenolpyruvate + D-Erythrose4-phosphate => DAHP  (cytosol)
   Genes: unknown genes and BIN_10_CDS_1535

2. 2-Dehydro-3-deoxy-D-arabino-heptonate 7-phosphate phosphate-lyase, EC 4.2.3.4
   DAHP => 5-Dehydroquinate  (cytosol)
   Genes: BIN_10_CDS_2184

3. 3-Dehydroquinate hydro-lyase, EC 4.2.1.10
   5-Dehydroquinate => 3-Dehydroshikimate  (cytosol)
   Genes: BIN_10_CDS_2183

4. Shikimate:NADP+ 5-oxidoreductase, EC 1.1.1.25, 1.1.1.282
   Shikimate <=> 3-Dehydroshikimate  (cytosol)
   Genes: BIN_10_CDS_2188

5. L-arogenate:NAD+ oxidoreductase, EC 1.3.1.43, 1.3.1.79
   Pretyrosine => L-Tyrosine  (cytosol)
   Genes: BIN_10_CDS_1483

6. 1-(2-Carboxyphenylamino)-1-deoxy-D-ribulose-5-phosphate, EC 4.1.1.48
   1-(2-carboxyphenylamino)-1-deoxyribulose 5-phosphate => Indoleglycerol phosphate  (cytosol)
   Genes: BIN_10_CDS_2068

7. (1S,2R)-1-C-(indol-3-yl)glycerol 3-phosphate, EC 4.1.2.8, 4.2.1.20
   Indoleglycerol phosphate <=> Glyceraldehyde3-phosphate + indol  (cytosol)
   Genes: BIN_10_CDS_2070 and BIN_10_CDS_2069

8. L-Serine hydro-lyase (adding indoleglycerol-phosphate), EC 4.2.1.122, 4.2.1.20
   L-Serine + indol => L-Tryptophan  (cytosol)
   Genes: BIN_10_CDS_2070 and BIN_10_CDS_2069

9. L-arogenate:NAD+ oxidoreductase, EC 1.3.1.78, 1.3.1.79
   Pretyrosine => L-Tyrosine  (cytosol)
   Genes: BIN_10_CDS_1483

10. ATP:shikimate 3-phosphotransferase, EC 2.7.1.71
   Shikimate <=> 3-phosphoshikimate  (cytosol)
   Genes: BIN_10_CDS_2185

11. Phosphoenolpyruvate:3-phosphoshikimate, EC 2.5.1.19
   Phosphoenolpyruvate + 3-phosphoshikimate <=> 5-O--1-Carboxyvinyl-3-phosphoshikimate  (cytosol)
   Genes: BIN_10_CDS_415 or BIN_10_CDS_1519

12. 5-O-(1-Carboxyvinyl)-3-phosphoshikimate phosphate-lyase, EC 4.2.3.5
   5-O--1-Carboxyvinyl-3-phosphoshikimate => Chorismate  (cytosol)
   Genes: BIN_10_CDS_2186

13. Chorismate pyruvate-lyase (amino-accepting), EC 4.1.3.27
   Chorismate => Pyruvate + Anthranilate  (cytosol)
   Genes: BIN_10_CDS_1620 and BIN_10_CDS_2067

14. N-(5-Phospho-D-ribosyl)anthranilate:pyrophosphate, EC 2.4.2.18
   Anthranilate + PRPP => N-5-phosphoribosyl-anthranilate  (cytosol)
   Genes: BIN_10_CDS_2139

15. Chorismate pyruvate-lyase (amino-accepting), EC 4.1.3.27
   Chorismate => Pyruvate + Anthranilate  (cytosol)
   Genes: BIN_10_CDS_1620 and BIN_10_CDS_2067

16. Chorismate pyruvatemutase, EC 5.4.99.5
   Chorismate => Prephenate  (cytosol)
   Genes: BIN_10_CDS_1484

17. Prephenate hydro-lyase (decarboxylating), EC 4.2.1.51, 4.2.1.91
   Prephenate => Phenylpyruvate  (cytosol)
   Genes: BIN_10_CDS_1615